Fatty acid metabolism - Desulfovibrio sp. G11
KEGG pathway def01212
Organism: Desulfovibrio sp. G11 (Prokaryotes > Bacteria > Thermodesulfobacteriota > Desulfovibrio)
Projected from a reference pathway through KEGG orthologs, so not all of it need apply to this organism.
Class: Pathway map

[Fatty acid biosynthesis, elongation (module M00083, complete in this genome)]
1. Acetyl-[acyl-carrier protein] + Malonyl-[acyl-carrier protein] => Acetoacetyl-[acp]. Acetyl-[acyl-carrier protein] + Malonyl-[acyl-carrier protein] <=> Acetoacetyl-[acp] + CO2 + Acyl-carrier protein (R04355, EC 2.3.1.179). Catalysed by 3-oxoacyl-[acyl-carrier-protein] synthase II: fabF (CNY67_04860).
2. Acetoacetyl-[acp] => (3R)-3-Hydroxybutanoyl-[acyl-carrier protein]. (3R)-3-Hydroxybutanoyl-[acyl-carrier protein] + NADP+ <=> Acetoacetyl-[acp] + NADPH + H+ (R04533, EC 1.1.1.100). Catalysed by 3-oxoacyl-[acyl-carrier protein] reductase: CNY67_04870.
3. (3R)-3-Hydroxybutanoyl-[acyl-carrier protein] => But-2-enoyl-[acyl-carrier protein]. (3R)-3-Hydroxybutanoyl-[acyl-carrier protein] <=> But-2-enoyl-[acyl-carrier protein] + H2O (R04428, EC 4.2.1.59). Catalysed by 3-hydroxyacyl-[acyl-carrier-protein] dehydratase: fabZ (CNY67_11230).
4. But-2-enoyl-[acyl-carrier protein] => Butyryl-[acp]. Butyryl-[acp] + NAD+ <=> But-2-enoyl-[acyl-carrier protein] + NADH + H+ (R04429, EC 1.3.1.9). Catalysed by enoyl-[acyl-carrier protein] reductase I: CNY67_06415. Alternatively: Butyryl-[acp] + NADP+ <=> But-2-enoyl-[acyl-carrier protein] + NADPH + H+ (R04430, EC 1.3.1.10). Catalysed by enoyl-[acyl-carrier protein] reductase I: CNY67_06415.
5. Butyryl-[acp] + Malonyl-[acyl-carrier protein] => 3-Oxohexanoyl-[acp]. Butyryl-[acp] + Malonyl-[acyl-carrier protein] <=> 3-Oxohexanoyl-[acp] + CO2 + Acyl-carrier protein (R04952, EC 2.3.1.179). Catalysed by 3-oxoacyl-[acyl-carrier-protein] synthase II: fabF.
6. 3-Oxohexanoyl-[acp] => (3R)-3-Hydroxyhexanoyl-[acyl-carrier protein]. (3R)-3-Hydroxyhexanoyl-[acyl-carrier protein] + NADP+ <=> 3-Oxohexanoyl-[acp] + NADPH + H+ (R04953, EC 1.1.1.100). Catalysed by 3-oxoacyl-[acyl-carrier protein] reductase: CNY67_04870.
7. (3R)-3-Hydroxyhexanoyl-[acyl-carrier protein] => trans-Hex-2-enoyl-[acp]. (3R)-3-Hydroxyhexanoyl-[acyl-carrier protein] <=> trans-Hex-2-enoyl-[acp] + H2O (R04954, EC 4.2.1.59). Catalysed by 3-hydroxyacyl-[acyl-carrier-protein] dehydratase: fabZ.
8. trans-Hex-2-enoyl-[acp] => Hexanoyl-[acp]. Hexanoyl-[acp] + NAD+ <=> trans-Hex-2-enoyl-[acp] + NADH + H+ (R04955, EC 1.3.1.9). Catalysed by enoyl-[acyl-carrier protein] reductase I: CNY67_06415. Alternatively: Hexanoyl-[acp] + NADP+ <=> trans-Hex-2-enoyl-[acp] + NADPH + H+ (R04956, EC 1.3.1.10). Catalysed by enoyl-[acyl-carrier protein] reductase I: CNY67_06415.
9. Hexanoyl-[acp] + Malonyl-[acyl-carrier protein] => 3-Oxooctanoyl-[acp]. Hexanoyl-[acp] + Malonyl-[acyl-carrier protein] <=> 3-Oxooctanoyl-[acp] + CO2 + Acyl-carrier protein (R04957, EC 2.3.1.179). Catalysed by 3-oxoacyl-[acyl-carrier-protein] synthase II: fabF.
10. 3-Oxooctanoyl-[acp] => (3R)-3-Hydroxyoctanoyl-[acyl-carrier protein]. (3R)-3-Hydroxyoctanoyl-[acyl-carrier protein] + NADP+ <=> 3-Oxooctanoyl-[acp] + NADPH + H+ (R04536, EC 1.1.1.100). Catalysed by 3-oxoacyl-[acyl-carrier protein] reductase: CNY67_04870.
11. (3R)-3-Hydroxyoctanoyl-[acyl-carrier protein] => trans-Oct-2-enoyl-[acp]. (3R)-3-Hydroxyoctanoyl-[acyl-carrier protein] <=> trans-Oct-2-enoyl-[acp] + H2O (R04537, EC 4.2.1.59). Catalysed by 3-hydroxyacyl-[acyl-carrier-protein] dehydratase: fabZ.
12. trans-Oct-2-enoyl-[acp] => Octanoyl-[acp]. Octanoyl-[acp] + NAD+ <=> trans-Oct-2-enoyl-[acp] + NADH + H+ (R04958, EC 1.3.1.9). Catalysed by enoyl-[acyl-carrier protein] reductase I: CNY67_06415. Alternatively: Octanoyl-[acp] + NADP+ <=> trans-Oct-2-enoyl-[acp] + NADPH + H+ (R04959, EC 1.3.1.10). Catalysed by enoyl-[acyl-carrier protein] reductase I: CNY67_06415.
13. Octanoyl-[acp] + Malonyl-[acyl-carrier protein] => 3-Oxodecanoyl-[acp]. Octanoyl-[acp] + Malonyl-[acyl-carrier protein] <=> 3-Oxodecanoyl-[acp] + CO2 + Acyl-carrier protein (R04960, EC 2.3.1.179). Catalysed by 3-oxoacyl-[acyl-carrier-protein] synthase II: fabF.
14. 3-Oxodecanoyl-[acp] => (3R)-3-Hydroxydecanoyl-[acyl-carrier protein]. (3R)-3-Hydroxydecanoyl-[acyl-carrier protein] + NADP+ <=> 3-Oxodecanoyl-[acp] + NADPH (R04534, EC 1.1.1.100). Catalysed by 3-oxoacyl-[acyl-carrier protein] reductase: CNY67_04870.
15. (3R)-3-Hydroxydecanoyl-[acyl-carrier protein] => trans-Dec-2-enoyl-[acp]. (3R)-3-Hydroxydecanoyl-[acyl-carrier protein] <=> trans-Dec-2-enoyl-[acp] + H2O (R04535, EC 4.2.1.59). Catalysed by 3-hydroxyacyl-[acyl-carrier-protein] dehydratase: fabZ.
16. trans-Dec-2-enoyl-[acp] => Decanoyl-[acp]. Decanoyl-[acp] + NAD+ <=> trans-Dec-2-enoyl-[acp] + NADH + H+ (R04961, EC 1.3.1.9). Catalysed by enoyl-[acyl-carrier protein] reductase I: CNY67_06415. Alternatively: Decanoyl-[acp] + NADP+ <=> trans-Dec-2-enoyl-[acp] + NADPH + H+ (R04962, EC 1.3.1.10). Catalysed by enoyl-[acyl-carrier protein] reductase I: CNY67_06415.
17. Decanoyl-[acp] + Malonyl-[acyl-carrier protein] => 3-Oxododecanoyl-[acp]. Decanoyl-[acp] + Malonyl-[acyl-carrier protein] <=> 3-Oxododecanoyl-[acp] + CO2 + Acyl-carrier protein (R04963, EC 2.3.1.179). Catalysed by 3-oxoacyl-[acyl-carrier-protein] synthase II: fabF.
18. 3-Oxododecanoyl-[acp] => (3R)-3-Hydroxydodecanoyl-[acyl-carrier protein]. (3R)-3-Hydroxydodecanoyl-[acyl-carrier protein] + NADP+ <=> 3-Oxododecanoyl-[acp] + NADPH + H+ (R04964, EC 1.1.1.100). Catalysed by 3-oxoacyl-[acyl-carrier protein] reductase: CNY67_04870.
19. (3R)-3-Hydroxydodecanoyl-[acyl-carrier protein] => trans-Dodec-2-enoyl-[acp]. (3R)-3-Hydroxydodecanoyl-[acyl-carrier protein] <=> trans-Dodec-2-enoyl-[acp] + H2O (R04965, EC 4.2.1.59). Catalysed by 3-hydroxyacyl-[acyl-carrier-protein] dehydratase: fabZ.
20. trans-Dodec-2-enoyl-[acp] => Dodecanoyl-[acyl-carrier protein]. Dodecanoyl-[acyl-carrier protein] + NAD+ <=> trans-Dodec-2-enoyl-[acp] + NADH + H+ (R04724, EC 1.3.1.9). Catalysed by enoyl-[acyl-carrier protein] reductase I: CNY67_06415. Alternatively: Dodecanoyl-[acyl-carrier protein] + NADP+ <=> trans-Dodec-2-enoyl-[acp] + NADPH + H+ (R04725, EC 1.3.1.10). Catalysed by enoyl-[acyl-carrier protein] reductase I: CNY67_06415.
21. Dodecanoyl-[acyl-carrier protein] + Malonyl-[acyl-carrier protein] => 3-Oxotetradecanoyl-[acp]. Dodecanoyl-[acyl-carrier protein] + Malonyl-[acyl-carrier protein] <=> 3-Oxotetradecanoyl-[acp] + CO2 + Acyl-carrier protein (R04726, EC 2.3.1.179). Catalysed by 3-oxoacyl-[acyl-carrier-protein] synthase II: fabF.
22. 3-Oxotetradecanoyl-[acp] => (3R)-3-Hydroxytetradecanoyl-[acyl-carrier protein]. (3R)-3-Hydroxytetradecanoyl-[acyl-carrier protein] + NADP+ <=> 3-Oxotetradecanoyl-[acp] + NADPH + H+ (R04566, EC 1.1.1.100). Catalysed by 3-oxoacyl-[acyl-carrier protein] reductase: CNY67_04870.
23. (3R)-3-Hydroxytetradecanoyl-[acyl-carrier protein] => trans-Tetradec-2-enoyl-[acp]. (3R)-3-Hydroxytetradecanoyl-[acyl-carrier protein] <=> trans-Tetradec-2-enoyl-[acp] + H2O (R04568, EC 4.2.1.59). Catalysed by 3-hydroxyacyl-[acyl-carrier-protein] dehydratase: fabZ.
24. trans-Tetradec-2-enoyl-[acp] => Tetradecanoyl-[acp]. Tetradecanoyl-[acp] + NAD+ <=> trans-Tetradec-2-enoyl-[acp] + NADH + H+ (R04966, EC 1.3.1.9). Catalysed by enoyl-[acyl-carrier protein] reductase I: CNY67_06415. Alternatively: Tetradecanoyl-[acp] + NADP+ <=> trans-Tetradec-2-enoyl-[acp] + NADPH + H+ (R04967, EC 1.3.1.10). Catalysed by enoyl-[acyl-carrier protein] reductase I: CNY67_06415.
25. Tetradecanoyl-[acp] + Malonyl-[acyl-carrier protein] => 3-Oxohexadecanoyl-[acp]. Tetradecanoyl-[acp] + Malonyl-[acyl-carrier protein] <=> 3-Oxohexadecanoyl-[acp] + CO2 + Acyl-carrier protein (R04968, EC 2.3.1.179). Catalysed by 3-oxoacyl-[acyl-carrier-protein] synthase II: fabF.
26. 3-Oxohexadecanoyl-[acp] => (3R)-3-Hydroxypalmitoyl-[acyl-carrier protein]. (3R)-3-Hydroxypalmitoyl-[acyl-carrier protein] + NADP+ <=> 3-Oxohexadecanoyl-[acp] + NADPH + H+ (R04543, EC 1.1.1.100). Catalysed by 3-oxoacyl-[acyl-carrier protein] reductase: CNY67_04870.
27. (3R)-3-Hydroxypalmitoyl-[acyl-carrier protein] => trans-Hexadec-2-enoyl-[acp]. (3R)-3-Hydroxypalmitoyl-[acyl-carrier protein] <=> trans-Hexadec-2-enoyl-[acp] + H2O (R04544, EC 4.2.1.59). Catalysed by 3-hydroxyacyl-[acyl-carrier-protein] dehydratase: fabZ.
28. trans-Hexadec-2-enoyl-[acp] => Hexadecanoyl-[acp]. Hexadecanoyl-[acp] + NAD+ <=> trans-Hexadec-2-enoyl-[acp] + NADH + H+ (R04969, EC 1.3.1.9). Catalysed by enoyl-[acyl-carrier protein] reductase I: CNY67_06415. Alternatively: Hexadecanoyl-[acp] + NADP+ <=> trans-Hexadec-2-enoyl-[acp] + NADPH + H+ (R04970, EC 1.3.1.10). Catalysed by enoyl-[acyl-carrier protein] reductase I: CNY67_06415.

[Fatty acid biosynthesis, initiation (module M00082, partly present)]
1. Acetyl-CoA => Malonyl-CoA. ATP + Acetyl-CoA + HCO3- <=> ADP + Orthophosphate + Malonyl-CoA (R00742, EC 6.4.1.2). Catalysed by acetyl-CoA carboxylase carboxyl transferase subunit alpha: CNY67_12125.
2. Malonyl-CoA => Malonyl-[acyl-carrier protein]. Malonyl-CoA + Acyl-carrier protein <=> CoA + Malonyl-[acyl-carrier protein] (R01626, EC 2.3.1.39). Catalysed by [acyl-carrier-protein] S-malonyltransferase: CNY67_10510.
3. From the substrate of step 1: Acetyl-CoA => Acetyl-[acyl-carrier protein]. Reaction R01624. No gene is listed for this step.
4. Acetyl-[acyl-carrier protein] + Malonyl-[acyl-carrier protein] => Acetoacetyl-[acp]. Reaction R04355 (fabF), as in step 1 of module M00083.
* Alternative to steps 3-4: Acetyl-CoA + Malonyl-[acyl-carrier protein] => Acetoacetyl-[acp]. Acetyl-CoA + Malonyl-[acyl-carrier protein] <=> Acetoacetyl-[acp] + CoA + CO2 (R10707, EC 2.3.1.180). Catalysed by 3-oxoacyl-[acyl-carrier-protein] synthase III: CNY67_04875.

[Further reactions]
* Hexadecanoic acid => Palmitoyl-CoA. ATP + Hexadecanoic acid + CoA <=> AMP + Palmitoyl-CoA + Diphosphate (R01280, EC 6.2.1.3). Catalysed by long-chain-fatty-acid---CoA ligase: CNY67_08360.
* Hexadecanoyl-[acp] => 3-Oxostearoyl-[acp]. Hexadecanoyl-[acp] + Malonyl-[acyl-carrier protein] <=> 3-Oxostearoyl-[acp] + Acyl-carrier protein + CO2 (R07762, EC 2.3.1.179). Catalysed by 3-oxoacyl-[acyl-carrier-protein] synthase II: fabF.
* 3-Oxostearoyl-[acp] => (3R)-3-Hydroxyoctadecanoyl-[acyl-carrier protein]. 3-Oxostearoyl-[acp] + NADPH + H+ <=> (3R)-3-Hydroxyoctadecanoyl-[acyl-carrier protein] + NADP+ (R07763, EC 1.1.1.100). Catalysed by 3-oxoacyl-[acyl-carrier protein] reductase: CNY67_04870.
* (3R)-3-Hydroxyoctadecanoyl-[acyl-carrier protein] => (2E)-Octadecenoyl-[acp]. (3R)-3-Hydroxyoctadecanoyl-[acyl-carrier protein] <=> (2E)-Octadecenoyl-[acp] + H2O (R07764, EC 2.3.1.-, 4.2.1.-). Catalysed by 3-hydroxyacyl-[acyl-carrier-protein] dehydratase: fabZ.
* (2E)-Octadecenoyl-[acp] => Octadecanoyl-[acyl-carrier protein]. (2E)-Octadecenoyl-[acp] + NADH + H+ <=> Octadecanoyl-[acyl-carrier protein] + NAD+ (R07765, EC 1.3.1.9). Catalysed by enoyl-[acyl-carrier protein] reductase I: CNY67_06415.

[Modules complete in this genome]
* beta-Oxidation, acyl-CoA synthesis (M00086)
* Fatty acid biosynthesis, elongation (M00083)
